S-(6-hydroxy-4-methylhexan-4-yl)-L-cysteinylglycine degradation in an organism or community that the file does not name
Subsystem of B_producta (DriesClose/Validation-PaRMMoSaHN), a genome-scale metabolic model of an organism or community that the file does not name. It holds 7 reactions and 2 genes.

reaction | equation | compartment | EC | gene rule | PMID
L-Cysteine hydrogen-sulfide-lyase (deaminating; pyruvate-forming) | H2O + L-Cysteine => H+ + Pyruvate + NH3 + H2S | cytosol | 4.4.1.1, 4.2.1.15 | OCPOBL_12685 or OCPOBL_19715 | -
L-Cystine L-Cysteine-lyase (deaminating) | H2O + L-Cystine <=> Pyruvate + NH3 + Thiocysteine | cytosol | 4.4.1.1, 4.2.1.15 | OCPOBL_12685 or OCPOBL_19715 | -
Cystathionine L-homocysteine-lyase (deaminating) | H2O + Cystathionine => Pyruvate + NH3 + Homocysteine | cytosol | 4.4.1.13, 4.4.1.6, 4.4.1.8 | OCPOBL_12685 | -
Selenocystathionine L-homocysteine-lyase (deaminating) | H2O + Selenocystathionine => Pyruvate + NH3 + Selenohomocysteine | cytosol | 4.4.1.13, 4.4.1.6, 4.4.1.8 | OCPOBL_12685 | -
S-Alkyl-L-cysteine alkylthiol-lyase (deaminating) | H2O + H+ + S-Alkyl-L-cysteine => Pyruvate + NH3 + Alkyl thiol | cytosol | 4.4.1.13, 4.4.1.6, 4.4.1.8 | OCPOBL_12685 | -
RS-CH2-CH(NH3+)COO- thiol-lyase (deaminating) | H2O + H+ + S-Aryl-L-cysteine => Pyruvate + NH3 + RSH | cytosol | 4.4.1.13, 4.4.1.6, 4.4.1.8 | OCPOBL_12685 | -
L-cystathionine L-homocysteine-lyase (deaminating; pyruvate-forming) | H2O + (2R)-2-azaniumyl-4-{[(2R)-2-azaniumyl-2-carboxylatoethyl]sulfanyl}butanoate => Pyruvate + NH3 + Homocysteine | cytosol | 4.4.1.13, 4.4.1.6, 4.4.1.8 | OCPOBL_12685 | -